A KEGG organism pathway
Organism: Staphylococcus aureus 04-02981 (MRSA) (Prokaryotes > Bacteria > Bacilli > Staphylococcus)
The steps and any description are KEGG's general ones. This genome's genes are matched to them by orthology.

[Reactions]
* Acetyl-CoA <=> Acetoacetyl-CoA. 2 Acetyl-CoA <=> CoA + Acetoacetyl-CoA (R00238, EC 2.3.1.9). Catalysed by acetyl-CoA C-acetyltransferase: 3-ketoacyl-CoA thiolase (SA2981_0352), vraB (SA2981_0553).
* Acetoacetyl-CoA + Acetyl-CoA => (S)-3-Hydroxy-3-methylglutaryl-CoA. (S)-3-Hydroxy-3-methylglutaryl-CoA + CoA <=> Acetyl-CoA + H2O + Acetoacetyl-CoA (R01978, EC 2.3.3.10). Catalysed by hydroxymethylglutaryl-CoA synthase: mvaS (SA2981_2482).
* 4-Aminobutanoate <=> Succinate semialdehyde. 4-Aminobutanoate + 2-Oxoglutarate <=> Succinate semialdehyde + L-Glutamate (R01648, EC 2.6.1.19). Catalysed by 4-aminobutyrate aminotransferase: SA2981_2542.
* Succinate <=> Fumarate. Quinone + Succinate <=> Hydroquinone + Fumarate (R02164, EC 1.3.5.1). Catalysed by succinate dehydrogenase flavoprotein subunit: sdhA (SA2981_1104); succinate dehydrogenase iron-sulfur subunit: sdhB (SA2981_1105); succinate dehydrogenase cytochrome b subunit: sdhC (SA2981_1103).
* Pyruvate => Acetyl-CoA. Acetyl-CoA + Formate <=> CoA + Pyruvate (R00212, EC 2.3.1.54). Catalysed by formate C-acetyltransferase: pflB (SA2981_0226).
* Pyruvate => (S)-2-Acetolactate. (S)-2-Acetolactate + CO2 <=> 2 Pyruvate (R00226, EC 2.2.1.6). Catalysed by acetolactate synthase I/II/III large subunit: ilvB (SA2981_1995), alsS (SA2981_2144); acetolactate synthase I/III small subunit: SA2981_1996.
* (S)-2-Acetolactate => (R)-Acetoin. (S)-2-Acetolactate <=> (R)-Acetoin + CO2 (R02948, EC 4.1.1.5). Catalysed by acetolactate decarboxylase: SA2981_2143, SA2981_2539.
* (R)-Acetoin <=> (R,R)-Butane-2,3-diol. (R,R)-Butane-2,3-diol + NAD+ <=> (R)-Acetoin + NADH + H+ (R02946, EC 1.1.1.4). Catalysed by meso-butanediol dehydrogenase / (S,S)-butanediol dehydrogenase / diacetyl reductase: butA (SA2981_0127).
* Diacetyl => (R)-Acetoin. (R)-Acetoin + NAD+ <=> Diacetyl + NADH + H+ (R02855, EC 1.1.1.303). Catalysed by meso-butanediol dehydrogenase / (S,S)-butanediol dehydrogenase / diacetyl reductase: butA.
* Diacetyl => (S)-Acetoin. Diacetyl + NADH + H+ <=> (S)-Acetoin + NAD+ (R09078, EC 1.1.1.304). Catalysed by meso-butanediol dehydrogenase / (S,S)-butanediol dehydrogenase / diacetyl reductase: butA.
* (S)-Acetoin <=> (S,S)-Butane-2,3-diol. (S,S)-Butane-2,3-diol + NAD+ <=> (S)-Acetoin + NADH + H+ (R03707, EC 1.1.1.76). Catalysed by meso-butanediol dehydrogenase / (S,S)-butanediol dehydrogenase / diacetyl reductase: butA.
* Pyruvate => Acetyl-CoA. 2 Reduced ferredoxin + Acetyl-CoA + CO2 + 2 H+ <=> 2 Oxidized ferredoxin + Pyruvate + CoA (R01196, EC 1.2.7.11). Catalysed by 2-oxoglutarate/2-oxoacid ferredoxin oxidoreductase subunit alpha: SA2981_1247; 2-oxoglutarate/2-oxoacid ferredoxin oxidoreductase subunit beta: SA2981_1248.
* Butanal => Butanoyl-CoA. Butanal + CoA + NAD+ <=> Butanoyl-CoA + NADH + H+ (R01172, EC 1.2.1.10). Catalysed by acetaldehyde dehydrogenase / alcohol dehydrogenase: adhE (SA2981_0149).
* (S)-3-Hydroxybutanoyl-CoA <=> Acetoacetyl-CoA. (S)-3-Hydroxybutanoyl-CoA + NAD+ <=> Acetoacetyl-CoA + NADH + H+ (R01975, EC 1.1.1.35). Catalysed by 3-hydroxyacyl-CoA dehydrogenase: SA2981_0232.
* meso-2,3-Butanediol <=> (R)-Acetoin. meso-2,3-Butanediol + NAD+ <=> (R)-Acetoin + NADH + H+ (R10505, EC 1.1.1.-). Catalysed by meso-butanediol dehydrogenase / (S,S)-butanediol dehydrogenase / diacetyl reductase: butA.

[Compounds on the reference map, across all species]
Pyruvate; Acetyl-CoA; L-Glutamate; 2-Oxoglutarate; Succinate; Succinyl-CoA; Fumarate; Methanol; Butanoyl-CoA; Acetoacetate; Acetone; Succinate semialdehyde; Butanoic acid; Acetoacetyl-CoA; 4-Aminobutanoate; (S)-3-Hydroxy-3-methylglutaryl-CoA; (R)-Malate; Diacetyl; (R)-Acetoin; Crotonoyl-CoA; 4-Hydroxybutanoic acid; (R)-3-Hydroxybutanoate; (S)-3-Hydroxybutanoyl-CoA; Maleic acid; Butanal; (S)-Acetoin; Propan-2-ol; Vinylacetyl-CoA; Glutaconyl-1-CoA; Butanoylphosphate; 2-Hydroxyglutarate; (R,R)-Butane-2,3-diol; (S,S)-Butane-2,3-diol; 2-Hydroxyglutaryl-CoA; (R)-3-Hydroxybutanoyl-CoA; (R)-3-((R)-3-Hydroxybutanoyloxy)butanoate; (S)-2-Acetolactate; 1-Butanol; Poly-beta-hydroxybutyrate; 3-Butynoate; 3-Butyn-1-al; 3-Butyn-1-ol; 4-Hydroxybutyryl-CoA; Methyl acetate; meso-2,3-Butanediol; Propane; Butane

Name of this pathway: Butanoate metabolism - Staphylococcus aureus 04-02981 (MRSA)
KEGG pathway suy00650
Class: Metabolism > Carbohydrate metabolism

[Related pathways]
* Glycolysis / Gluconeogenesis; Citrate cycle (TCA cycle); Alanine, aspartate and glutamate metabolism; Arginine and proline metabolism; Pyruvate metabolism; Vitamin B6 metabolism
